AGORA2 Acidaminococcus sp D21: Transport, periplasmatic
Organism: Acidaminococcus sp D21
242 reactions.

1. 4-Aminobenzoate diffusion extracellular to periplasm (4ABZtex)
   4-Aminobenzoate [extracellular space] <-> 4-Aminobenzoate [periplasm]

2. 4-aminobenzoic acid transport via proton symport, periplasmatic (4ABZt2pp)
   4-Aminobenzoate [periplasm] + proton [periplasm] -> 4-Aminobenzoate [cytosol] + proton [cytosol]

3. 4-Amino-5-hydroxymethyl-2-methylpyrimidine diffusion extracellular to periplasm (4AHMMPtex)
   4-Amino-5-hydroxymethyl-2-methylpyrimidine [extracellular space] <-> 4-Amino-5-hydroxymethyl-2-methylpyrimidine [periplasm]

4. Hydroxymethylpyrimidine transport via proton symporter, periplasmatic (HMPyrHsympp)
   4-Amino-5-hydroxymethyl-2-methylpyrimidine [periplasm] + proton [periplasm] -> 4-Amino-5-hydroxymethyl-2-methylpyrimidine [cytosol] + proton [cytosol]

5. 7-Aminoclonazepam diffusion extracellular to periplasm (7A_CZPtex)
   7-Aminoclonazepam [extracellular space] <-> 7-Aminoclonazepam [periplasm]

6. 7-Aminoclonazepam transport, reversible, hypothetical reaction, periplasmatic (t7ACZPpp)
   7-Aminoclonazepam [periplasm] <-> 7-Aminoclonazepam [cytosol]

7. acetaldehyde diffusion extracellular to periplasm (ACALDtex)
   Acetaldehyde [extracellular space] <-> Acetaldehyde [periplasm]

8. Acetaldehyde Reversible Transport, periplasmatic (ACALDtpp)
   Acetaldehyde [periplasm] <-> Acetaldehyde [cytosol]

9. N-acetyl-D-glucosamine diffusion extracellular to periplasm (ACGAMtex)
   N-acetyl-D-glucosamine [extracellular space] <-> N-acetyl-D-glucosamine [periplasm]

10. acgam[c] transport via proton symport, periplasmatic (ACGAMtr2pp)
   N-acetyl-D-glucosamine [periplasm] + proton [periplasm] <-> N-acetyl-D-glucosamine [cytosol] + proton [cytosol]

11. acetate diffusion extracellular to periplasm (ACtex)
   Acetate [extracellular space] <-> Acetate [periplasm]

12. acetate transporter, periplasmatic (ACtrpp)
   Acetate [periplasm] <-> Acetate [cytosol]

13. Adenine diffusion extracellular to periplasm (ADEtex)
   Adenine [extracellular space] <-> Adenine [periplasm]

14. adenine transport in via proton symport, periplasmatic (ADEt2pp)
   Adenine [periplasm] + proton [periplasm] -> Adenine [cytosol] + proton [cytosol]

15. Adenosine diffusion extracellular to periplasm (ADNtex)
   Adenosine [extracellular space] <-> Adenosine [periplasm]

16. adenosine transport in via proton symport, periplasmatic (ADNt2pp)
   Adenosine [periplasm] + proton [periplasm] -> Adenosine [cytosol] + proton [cytosol]

17. Adenosylcobalamin diffusion extracellular to periplasm (ADOCBLtex)
   Adenosylcobalamin [extracellular space] <-> Adenosylcobalamin [periplasm]

18. L-alanine diffusion extracellular to periplasm (ALA_Ltex)
   L-alanine [extracellular space] <-> L-alanine [periplasm]

19. L-Alanine Reversible Transport via Proton Symport, periplasmatic (ALAt2rpp)
   L-alanine [periplasm] + proton [periplasm] <-> L-alanine [cytosol] + proton [cytosol]

20. 7-Amino Nitrozepam diffusion extracellular to periplasm (ANZPtex)
   7-Amino Nitrozepam [extracellular space] <-> 7-Amino Nitrozepam [periplasm]

21. 7-Amino Nitrozepam transport, reversible, hypothetical reaction, periplasmatic (tANZPpp)
   7-Amino Nitrozepam [periplasm] <-> 7-Amino Nitrozepam [cytosol]

22. Arbutin diffusion extracellular to periplasm (ARBTtex)
   Arbutin [extracellular space] <-> Arbutin [periplasm]

23. arbutin transport via PEP:Pyr PTS, periplasmatic (ARBTptspp)
   Arbutin [periplasm] + Phosphoenolpyruvate [cytosol] -> Arbutin 6-phosphate [cytosol] + Pyruvate [cytosol]

24. Transport of Pyruvate Reversible via Proton Symport, periplasmatic (PYRt2rpp)
   proton [periplasm] + Pyruvate [periplasm] <-> proton [cytosol] + Pyruvate [cytosol]

25. L-arginine diffusion extracellular to periplasm (ARG_Ltex)
   L-arginine [extracellular space] <-> L-arginine [periplasm]

26. Y+Lat2 Utilized Transport, periplasmatic (r1667pp)
   L-arginine [periplasm] + Ornithine [cytosol] <-> L-arginine [cytosol] + Ornithine [periplasm]

27. Ornithine diffusion extracellular to periplasm (ORNtex)
   Ornithine [extracellular space] <-> Ornithine [periplasm]

28. Arsenobetaine diffusion extracellular to periplasm (ARSENBtex)
   Arsenobetaine [extracellular space] <-> Arsenobetaine [periplasm]

29. arsenobetaine transport in via ABC system, periplasmatic (ARSENBabcpp)
   Arsenobetaine [periplasm] + ATP [cytosol] + Water [cytosol] -> ADP [cytosol] + Arsenobetaine [cytosol] + proton [cytosol] + hydrogenphosphate [cytosol]

30. arsenobetaine transport in via proton symport, periplasmatic (ARSENBt2pp)
   Arsenobetaine [periplasm] + proton [periplasm] <-> Arsenobetaine [cytosol] + proton [cytosol]

31. L-asparagine diffusion extracellular to periplasm (ASN_Ltex)
   L-asparagine [extracellular space] <-> L-asparagine [periplasm]

32. L-asparagine reversible transport via proton symport, periplasmatic (ASNt2rpp)
   L-asparagine [periplasm] + proton [periplasm] <-> L-asparagine [cytosol] + proton [cytosol]

33. Biotin diffusion extracellular to periplasm (BTNtex)
   Biotin [extracellular space] <-> Biotin [periplasm]

34. Biotin transport via ABC system, periplasmatic (BTNabcpp)
   ATP [cytosol] + Biotin [periplasm] + Water [cytosol] -> ADP [cytosol] + Biotin [cytosol] + proton [cytosol] + hydrogenphosphate [cytosol]

35. butanesulfonate diffusion extracellular to periplasm (BUTSO3tex)
   butanesulfonate [extracellular space] <-> butanesulfonate [periplasm]

36. butanesulfonate transport via ABC system, periplasmatic (BUTSO3abcpp)
   ATP [cytosol] + butanesulfonate [periplasm] + Water [cytosol] -> ADP [cytosol] + butanesulfonate [cytosol] + proton [cytosol] + hydrogenphosphate [cytosol]

37. butyrate diffusion extracellular to periplasm (BUTtex)
   Butyrate [extracellular space] <-> Butyrate [periplasm]

38. Butyrate Transport via Proton Symport, Reversible, periplasmatic (BUTt2rpp)
   Butyrate [periplasm] + proton [periplasm] <-> Butyrate [cytosol] + proton [cytosol]

39. calcium(2+) diffusion extracellular to periplasm (CA2tex), EC 3.6.3.8
   calcium(2+) [extracellular space] <-> calcium(2+) [periplasm]

40. calcium transport via ABC system, periplasmatic (CA2abcpp), EC 3.6.3, 3.6.3.8
   ATP [cytosol] + calcium(2+) [periplasm] + Water [cytosol] -> ADP [cytosol] + calcium(2+) [cytosol] + proton [cytosol] + hydrogenphosphate [cytosol]

41. Cob(I)alamin diffusion extracellular to periplasm (CBL1tex)
   Cob(I)alamin [extracellular space] <-> Cob(I)alamin [periplasm]

42. Cob(1)alamin transport via ABC system, periplasmatic (CBL1abcpp), EC 3.6.3.33
   ATP [cytosol] + Cob(I)alamin [periplasm] + Water [cytosol] -> ADP [cytosol] + Cob(I)alamin [cytosol] + proton [cytosol] + hydrogenphosphate [cytosol]

43. Cob(II)alamin diffusion extracellular to periplasm (CBL2tex)
   Cob(II)alamin [extracellular space] <-> Cob(II)alamin [periplasm]

44. Cob(II)alamin transport via ABC system, periplasmatic (CBL2abcpp)
   ATP [cytosol] + Cob(II)alamin [periplasm] + Water [cytosol] -> ADP [cytosol] + Cob(II)alamin [cytosol] + proton [cytosol] + hydrogenphosphate [cytosol]

45. cadmium transport out via ABC system, periplasmatic (CD2abc1pp)
   ATP [cytosol] + Cadmium [cytosol] + Water [cytosol] -> ADP [cytosol] + Cadmium [periplasm] + proton [cytosol] + hydrogenphosphate [cytosol]

46. Cadmium diffusion extracellular to periplasm (CD2tex)
   Cadmium [extracellular space] <-> Cadmium [periplasm]

47. Chloramphenicol diffusion extracellular to periplasm (CHLPHNCLtex)
   Chloramphenicol [extracellular space] <-> Chloramphenicol [periplasm]

48. Chloramphenicol transport, reversible, hypothetical reaction, periplasmatic (tCAPpp)
   Chloramphenicol [periplasm] <-> Chloramphenicol [cytosol]

49. Cholesterol uptake (extracellular), periplasmatic (CHSTEROLuppp)
   cholesterol [periplasm] -> cholesterol [cytosol]

50. Citrate diffusion extracellular to periplasm (CITtex)
   Citrate [extracellular space] <-> Citrate [periplasm]

51. citrate transport in via proton symport, periplasmatic (CITt2pp)
   Citrate [periplasm] + proton [periplasm] -> Citrate [cytosol] + proton [cytosol]

52. Chloride diffusion extracellular to periplasm (CLtex)
   Chloride [extracellular space] <-> Chloride [periplasm]

53. Major Facilitator(MFS) TCDB:2.A.1.14.6, periplasmatic (r2137pp)
   Chloride [periplasm] <-> Chloride [cytosol]

54. carbon dioxide diffusion extracellular to periplasm (CO2tex)
   Carbon dioxide [extracellular space] <-> Carbon dioxide [periplasm]

55. CO2 Transporter via Diffusion, periplasmatic (CO2tpp)
   Carbon dioxide [periplasm] <-> Carbon dioxide [cytosol]

56. Co2+ diffusion extracellular to periplasm (COBALT2tex)
   Co2+ [extracellular space] <-> Co2+ [periplasm]

57. Cobalt transport via ABC system, periplasmatic (Coabcpp)
   ATP [cytosol] + Co2+ [periplasm] + Water [cytosol] -> ADP [cytosol] + Co2+ [cytosol] + proton [cytosol] + hydrogenphosphate [cytosol]

58. chromate transport out via proton antiport, periplasmatic (CRO4t3pp)
   chromate [cytosol] + proton [periplasm] <-> chromate [periplasm] + proton [cytosol]

59. chromate diffusion extracellular to periplasm (CRO4tex)
   chromate [extracellular space] <-> chromate [periplasm]

60. crotonobetaine diffusion extracellular to periplasm (CTBTtex)
   crotonobetaine [extracellular space] <-> crotonobetaine [periplasm]

61. Crotono-betaine ABC transport, periplasmatic (CTBTabcpp)
   ATP [cytosol] + crotonobetaine [periplasm] + Water [cytosol] -> ADP [cytosol] + crotonobetaine [cytosol] + proton [cytosol] + hydrogenphosphate [cytosol]

62. Cu2+ diffusion extracellular to periplasm (CU2tex)
   Cu2+ [extracellular space] <-> Cu2+ [periplasm]

63. Copper transport via ABC system, periplasmatic (Cuabcpp)
   ATP [cytosol] + Cu2+ [periplasm] + Water [cytosol] -> ADP [cytosol] + Cu2+ [cytosol] + proton [cytosol] + hydrogenphosphate [cytosol]

64. Copper export via ATPase, periplasmatic (Cut1pp)
   ATP [cytosol] + Cu2+ [cytosol] + Water [cytosol] -> ADP [cytosol] + Cu2+ [periplasm] + proton [cytosol] + hydrogenphosphate [cytosol]

65. L-cysteine diffusion extracellular to periplasm (CYS_Ltex)
   L-cysteine [extracellular space] <-> L-cysteine [periplasm]

66. L-cysteine reversible transport via proton symport, periplasmatic (CYSt2rpp)
   L-cysteine [periplasm] + proton [periplasm] <-> L-cysteine [cytosol] + proton [cytosol]

67. Clonazepam diffusion extracellular to periplasm (CZPtex)
   Clonazepam [extracellular space] <-> Clonazepam [periplasm]

68. Clonazepam transport, reversible, hypothetical reaction, periplasmatic (tCZPpp)
   Clonazepam [periplasm] <-> Clonazepam [cytosol]

69. Gemcitabine diffusion extracellular to periplasm (DFDCYTDtex)
   Gemcitabine [extracellular space] <-> Gemcitabine [periplasm]

70. Gemcitabine (2,2-difluorodeoxycytidine) Purine nucleoside ABC transporter, periplasmatic (DFDCYTDabcpp)
   ATP [cytosol] + Gemcitabine [periplasm] + Water [cytosol] -> ADP [cytosol] + Gemcitabine [cytosol] + proton [cytosol] + hydrogenphosphate [cytosol]

71. 2,2-Difluorodeoxyuridine export, periplasmatic (DFDURItepp)
   2,2-Difluorodeoxyuridine [cytosol] -> 2,2-Difluorodeoxyuridine [periplasm]

72. 2,2-Difluorodeoxyuridine diffusion extracellular to periplasm (DFDURItex)
   2,2-Difluorodeoxyuridine [extracellular space] <-> 2,2-Difluorodeoxyuridine [periplasm]

73. Dephospho-CoA diffusion extracellular to periplasm (DPCOAtex)
   Dephospho-CoA [extracellular space] <-> Dephospho-CoA [periplasm]

74. Dephospho-CoA transporter, irreversible, periplasmatic (DPCOAtipp)
   Dephospho-CoA [periplasm] + 2 proton [periplasm] -> Dephospho-CoA [cytosol] + 2 proton [cytosol]

75. dtmp[c] transport in/out via proton symport, periplasmatic (DTMPtpp)
   dTMP [periplasm] + proton [periplasm] <-> dTMP [cytosol] + proton [cytosol]

76. ethanesulfonate diffusion extracellular to periplasm (ETHSO3tex)
   ethanesulfonate [extracellular space] <-> ethanesulfonate [periplasm]

77. ethanesulfonate transport via ABC system, periplasmatic (ETHSO3abcpp)
   ATP [cytosol] + ethanesulfonate [periplasm] + Water [cytosol] -> ADP [cytosol] + ethanesulfonate [cytosol] + proton [cytosol] + hydrogenphosphate [cytosol]

78. ethanol diffusion extracellular to periplasm (ETOHtex)
   Ethanol [extracellular space] <-> Ethanol [periplasm]

79. ethanol reversible transport via proton symport, periplasmatic (ETOHt2rpp)
   Ethanol [periplasm] + proton [periplasm] <-> Ethanol [cytosol] + proton [cytosol]

80. Fe2+ diffusion extracellular to periplasm (FE2tex)
   Fe2+ [extracellular space] <-> Fe2+ [periplasm]

81. iron (II) transport via ABC system, periplasmatic (FE2abcpp)
   ATP [cytosol] + Fe2+ [periplasm] + Water [cytosol] -> ADP [cytosol] + Fe2+ [cytosol] + proton [cytosol] + hydrogenphosphate [cytosol]

82. Fe3+ diffusion extracellular to periplasm (FE3tex)
   Fe3+ [extracellular space] <-> Fe3+ [periplasm]

83. iron (III) transport via ABC system, periplasmatic (FE3abcpp), EC 3.6.3.30
   ATP [cytosol] + Fe3+ [periplasm] + Water [cytosol] -> ADP [cytosol] + Fe3+ [cytosol] + proton [cytosol] + hydrogenphosphate [cytosol]

84. Folate Transport by ABCa11, periplasmatic (FOLABCCtepp)
   ATP [cytosol] + Folate [cytosol] + Water [cytosol] -> ADP [cytosol] + Folate [periplasm] + proton [cytosol] + hydrogenphosphate [cytosol]

85. Folate diffusion extracellular to periplasm (FOLtex)
   Folate [extracellular space] <-> Folate [periplasm]

86. Formate diffusion extracellular to periplasm (FORtex)
   Formate [extracellular space] <-> Formate [periplasm]

87. formate transport via diffusion, periplasmatic (FORtpp)
   Formate [periplasm] <-> Formate [cytosol]

88. D-Fructose diffusion extracellular to periplasm (FRUtex)
   D-Fructose [extracellular space] <-> D-Fructose [periplasm]

89. D-fructose transport via PEP:Pyr PTS, periplasmatic (FRUptspp)
   D-Fructose [periplasm] + Phosphoenolpyruvate [cytosol] -> D-Fructose 1-phosphate [cytosol] + Pyruvate [cytosol]

90. Fumarate diffusion extracellular to periplasm (FUMtex)
   Fumarate [extracellular space] <-> Fumarate [periplasm]

91. fumarate reversible transport via symport, periplasmatic (FUMt2rpp)
   Fumarate [periplasm] + proton [periplasm] <-> Fumarate [cytosol] + proton [cytosol]

92. gamma-butyrobetaine diffusion extracellular to periplasm (GBBTNtex)
   gamma-butyrobetaine [extracellular space] <-> gamma-butyrobetaine [periplasm]

93. gbbtn[c] ABC transport, periplasmatic (GBBTNabcpp)
   ATP [cytosol] + gamma-butyrobetaine [periplasm] + Water [cytosol] -> ADP [cytosol] + gamma-butyrobetaine [cytosol] + proton [cytosol] + hydrogenphosphate [cytosol]

94. D-glucose diffusion extracellular to periplasm (GLC_Dtex)
   D-glucose [extracellular space] <-> D-glucose [periplasm]

95. D-glucose transport via ABC system, periplasmatic (GLCabcpp), EC 3.6.3.17
   ATP [cytosol] + D-glucose [periplasm] + Water [cytosol] -> ADP [cytosol] + D-glucose [cytosol] + proton [cytosol] + hydrogenphosphate [cytosol]

96. L-glutamine diffusion extracellular to periplasm (GLN_Ltex)
   L-glutamine [extracellular space] <-> L-glutamine [periplasm]

97. Glutarate diffusion extracellular to periplasm (GLUTARtex)
   Glutarate [extracellular space] <-> Glutarate [periplasm]

98. Glutarate transport via proton symport, reversible, periplasmatic (GLUTARt2rpp)
   Glutarate [periplasm] + proton [periplasm] <-> Glutarate [cytosol] + proton [cytosol]

99. L-glutamate diffusion extracellular to periplasm (GLU_Ltex)
   L-glutamate [extracellular space] <-> L-glutamate [periplasm]

100. L-glutamate transport via proton symport, reversible, periplasmatic (GLUt2rpp)
   L-glutamate [periplasm] + proton [periplasm] <-> L-glutamate [cytosol] + proton [cytosol]

101. Na+/glutamate symport (reversible), periplasmatic (GLUt4rpp)
   L-glutamate [periplasm] + Sodium [periplasm] <-> L-glutamate [cytosol] + Sodium [cytosol]

102. glycine betaine diffusion extracellular to periplasm (GLYBtex)
   glycine betaine [extracellular space] <-> glycine betaine [periplasm]

103. Glycine betaine transport via ABC system, periplasmatic (GLYBabcpp)
   ATP [cytosol] + glycine betaine [periplasm] + Water [cytosol] -> ADP [cytosol] + glycine betaine [cytosol] + proton [cytosol] + hydrogenphosphate [cytosol]

104. Glycine betaine transport via proton symport, reversible, periplasmatic (GLYBt2rpp)
   glycine betaine [periplasm] + proton [periplasm] <-> glycine betaine [cytosol] + proton [cytosol]

105. Glycerol diffusion extracellular to periplasm (GLYCtex)
   Glycerol [extracellular space] <-> Glycerol [periplasm]

106. Glycerol Transport via Channel, periplasmatic (GLYCtpp)
   Glycerol [cytosol] <-> Glycerol [periplasm]

107. Glycine diffusion extracellular to periplasm (GLYtex)
   Glycine [extracellular space] <-> Glycine [periplasm]

108. glycine reversible transport via sodium symport, periplasmatic (GLYt4rpp)
   Glycine [periplasm] + Sodium [periplasm] <-> Glycine [cytosol] + Sodium [cytosol]

109. Guanine diffusion extracellular to periplasm (GUAtex)
   Guanine [extracellular space] <-> Guanine [periplasm]

110. guanine transport in via proton symport, periplasmatic (GUAt2pp)
   Guanine [periplasm] + proton [periplasm] -> Guanine [cytosol] + proton [cytosol]

111. Water diffusion extracellular to periplasm (H2Otex)
   Water [extracellular space] <-> Water [periplasm]

112. H2O Transport via Diffusion, periplasmatic (H2Otpp)
   Water [periplasm] <-> Water [cytosol]

113. Hydrogen sulfide diffusion extracellular to periplasm (H2Stex)
   Hydrogen sulfide [extracellular space] <-> Hydrogen sulfide [periplasm]

114. h2s transport (diffusion), periplasmatic (H2Stpp)
   Hydrogen sulfide [periplasm] <-> Hydrogen sulfide [cytosol]

115. hydrogen transport, periplasmatic (H2tdpp)
   Hydrogen [cytosol] <-> Hydrogen [periplasm]

116. Hydrogen diffusion extracellular to periplasm (H2tex)
   Hydrogen [extracellular space] <-> Hydrogen [periplasm]

117. hexanesulfonate diffusion extracellular to periplasm (HEXStex)
   hexanesulfonate [extracellular space] <-> hexanesulfonate [periplasm]

118. hexanesulfonate transport via ABC system, periplasmatic (HEXSabcpp)
   ATP [cytosol] + Water [cytosol] + hexanesulfonate [periplasm] -> ADP [cytosol] + proton [cytosol] + hexanesulfonate [cytosol] + hydrogenphosphate [cytosol]

119. Mercury (Hg+2) ABC transporter, periplasmatic (HG2abcpp)
   ATP [cytosol] + Water [cytosol] + Hg2+ [cytosol] -> ADP [cytosol] + proton [cytosol] + Hg2+ [periplasm] + hydrogenphosphate [cytosol]

120. Hg2+ diffusion extracellular to periplasm (HG2tex)
   Hg2+ [extracellular space] <-> Hg2+ [periplasm]

121. L-histidine diffusion extracellular to periplasm (HIS_Ltex)
   L-histidine [extracellular space] <-> L-histidine [periplasm]

122. L-histidine reversible transport via proton symport, periplasmatic (HISt2rpp)
   proton [periplasm] + L-histidine [periplasm] <-> proton [cytosol] + L-histidine [cytosol]

123. Hypoxanthine diffusion extracellular to periplasm (HXANtex)
   Hypoxanthine [extracellular space] <-> Hypoxanthine [periplasm]

124. Hypoxanthine Transport, periplasmatic (HYXNtpp)
   Hypoxanthine [periplasm] <-> Hypoxanthine [cytosol]

125. proton diffusion extracellular to periplasm (Htex)
   proton [extracellular space] <-> proton [periplasm]

126. L-isoleucine diffusion extracellular to periplasm (ILE_Ltex)
   L-isoleucine [extracellular space] <-> L-isoleucine [periplasm]

127. L-isoleucine transport via ABC system, periplasmatic (ILEabcpp)
   ATP [cytosol] + Water [cytosol] + L-isoleucine [periplasm] -> ADP [cytosol] + proton [cytosol] + L-isoleucine [cytosol] + hydrogenphosphate [cytosol]

128. L-isoleucine reversible transport via proton symport, periplasmatic (ILEt2rpp)
   proton [periplasm] + L-isoleucine [periplasm] <-> proton [cytosol] + L-isoleucine [cytosol]

129. Transport of L-Isoleucine  via Sodium Symport, periplasmatic (ILEt4pp)
   L-isoleucine [periplasm] + Sodium [periplasm] -> L-isoleucine [cytosol] + Sodium [cytosol]

130. Inosine diffusion extracellular to periplasm (INStex)
   Inosine [extracellular space] <-> Inosine [periplasm]

131. inosine transport in via proton symport, irreversible, periplasmatic (INSt2ipp)
   proton [periplasm] + Inosine [periplasm] -> proton [cytosol] + Inosine [cytosol]

132. Isethionic acid diffusion extracellular to periplasm (ISETACtex)
   Isethionic acid [extracellular space] <-> Isethionic acid [periplasm]

133. isethionate transport via ABC system, periplasmatic (ISETACabcpp)
   ATP [cytosol] + Water [cytosol] + Isethionic acid [periplasm] -> ADP [cytosol] + proton [cytosol] + Isethionic acid [cytosol] + hydrogenphosphate [cytosol]

134. potassium diffusion extracellular to periplasm (Ktex)
   potassium [extracellular space] <-> potassium [periplasm]

135. potassium transport via uniport reversible (facilitated diffusion), periplasmatic (Kt1rpp)
   potassium [periplasm] <-> potassium [cytosol]

136. potassium proton antiporter irreversible, periplasmatic (Kt3pp)
   proton [periplasm] + potassium [cytosol] -> proton [cytosol] + potassium [periplasm]

137. D-lactate diffusion extracellular to periplasm (LAC_Dtex)
   D-lactate [extracellular space] <-> D-lactate [periplasm]

138. D-Lactate Transport via Proton Symport, periplasmatic (D_LACt2pp)
   proton [periplasm] + D-lactate [periplasm] <-> proton [cytosol] + D-lactate [cytosol]

139. L-lactate diffusion extracellular to periplasm (LAC_Ltex)
   L-lactate [extracellular space] <-> L-lactate [periplasm]

140. L-lactate reversible transport via proton symport irreversible, periplasmatic (L_LACt2pp)
   proton [periplasm] + L-lactate [periplasm] -> proton [cytosol] + L-lactate [cytosol]

141. L-cysteate(1-) diffusion extracellular to periplasm (LCYSTtex)
   L-cysteate(1-) [extracellular space] <-> L-cysteate(1-) [periplasm]

142. L-cysteate transport via ABC system, periplasmatic (LCYSTabcpp)
   L-cysteate(1-) [periplasm] + ATP [cytosol] + Water [cytosol] -> L-cysteate(1-) [cytosol] + ADP [cytosol] + proton [cytosol] + hydrogenphosphate [cytosol]

143. L-leucine diffusion extracellular to periplasm (LEU_Ltex)
   L-leucine [extracellular space] <-> L-leucine [periplasm]

144. L-leucine transport via ABC system, periplasmatic (LEUabcpp)
   ATP [cytosol] + Water [cytosol] + L-leucine [periplasm] -> ADP [cytosol] + proton [cytosol] + L-leucine [cytosol] + hydrogenphosphate [cytosol]

145. L-leucine reversible transport via proton symport, periplasmatic (LEUt2rpp)
   proton [periplasm] + L-leucine [periplasm] <-> proton [cytosol] + L-leucine [cytosol]

146. Transport of L-Leucine via Sodium Symport, periplasmatic (LEUt4pp)
   L-leucine [periplasm] + Sodium [periplasm] -> L-leucine [cytosol] + Sodium [cytosol]

147. L-lysine diffusion extracellular to periplasm (LYS_Ltex)
   L-lysine [extracellular space] <-> L-lysine [periplasm]

148. L-lysine transport out via proton antiport reversible, periplasmatic (LYSt3rpp)
   proton [periplasm] + L-lysine [cytosol] <-> proton [cytosol] + L-lysine [periplasm]

149. Maltose diffusion extracellular to periplasm (MALTtex)
   Maltose [extracellular space] <-> Maltose [periplasm]

150. maltose transport via ABC system, periplasmatic (MALTabcpp), EC 3.6.3.19
   ATP [cytosol] + Water [cytosol] + Maltose [periplasm] -> ADP [cytosol] + proton [cytosol] + Maltose [cytosol] + hydrogenphosphate [cytosol]

151. L-methionine-R-sulfoxide diffusion extracellular to periplasm (METSOX_R_Ltex)
   L-methionine-R-sulfoxide [extracellular space] <-> L-methionine-R-sulfoxide [periplasm]

152. L-methionine R-oxide transport via ABC system, periplasmatic (METSOX2abcpp)
   ATP [cytosol] + Water [cytosol] + L-methionine-R-sulfoxide [periplasm] -> ADP [cytosol] + proton [cytosol] + L-methionine-R-sulfoxide [cytosol] + hydrogenphosphate [cytosol]

153. L-Methionine Sulfoxide diffusion extracellular to periplasm (METSOX_S_Ltex)
   L-Methionine Sulfoxide [extracellular space] <-> L-Methionine Sulfoxide [periplasm]

154. L-methionine S-oxide transport via ABC system, periplasmatic (METSOX1abcpp)
   ATP [cytosol] + Water [cytosol] + L-Methionine Sulfoxide [periplasm] -> ADP [cytosol] + proton [cytosol] + L-Methionine Sulfoxide [cytosol] + hydrogenphosphate [cytosol]

155. D-Methionine diffusion extracellular to periplasm (MET_Dtex)
   D-Methionine [extracellular space] <-> D-Methionine [periplasm]

156. D-methionine transport via ABC system, periplasmatic (METDabcpp)
   ATP [cytosol] + Water [cytosol] + D-Methionine [periplasm] -> ADP [cytosol] + proton [cytosol] + D-Methionine [cytosol] + hydrogenphosphate [cytosol]

157. L-methionine diffusion extracellular to periplasm (MET_Ltex)
   L-methionine [extracellular space] <-> L-methionine [periplasm]

158. L-methionine transport via ABC system, periplasmatic (METabcpp)
   ATP [cytosol] + Water [cytosol] + L-methionine [periplasm] -> ADP [cytosol] + proton [cytosol] + L-methionine [cytosol] + hydrogenphosphate [cytosol]

159. magnesium diffusion extracellular to periplasm (MG2tex)
   magnesium [extracellular space] <-> magnesium [periplasm]

160. magnesium transport via ABC system, periplasmatic (MG2abcpp)
   ATP [cytosol] + Water [cytosol] + magnesium [periplasm] -> ADP [cytosol] + proton [cytosol] + magnesium [cytosol] + hydrogenphosphate [cytosol]

161. magnesium transport in/out via permease (no H+), periplasmatic (MGt5pp)
   magnesium [cytosol] <-> magnesium [periplasm]

162. Menaquinone Secretion/ Uptake (Menaquinone 8), periplasmatic (MK8tpp)
   Menaquinone 8 [cytosol] <-> Menaquinone 8 [periplasm]

163. Menaquinone 8 diffusion extracellular to periplasm (MQN8tex)
   Menaquinone 8 [extracellular space] <-> Menaquinone 8 [periplasm]

164. Mn2+ diffusion extracellular to periplasm (MN2tex)
   Mn2+ [extracellular space] <-> Mn2+ [periplasm]

165. manganese transport in via proton symport, periplasmatic (MNt2pp)
   proton [periplasm] + Mn2+ [periplasm] -> proton [cytosol] + Mn2+ [cytosol]

166. 3-(n-Morpholino)Propanesulfonic Acid diffusion extracellular to periplasm (MOPStex)
   3-(n-Morpholino)Propanesulfonic Acid [extracellular space] <-> 3-(n-Morpholino)Propanesulfonic Acid [periplasm]

167. MOPS transport via ABC system, periplasmatic (MOPSabcpp)
   ATP [cytosol] + Water [cytosol] + 3-(n-Morpholino)Propanesulfonic Acid [periplasm] -> ADP [cytosol] + proton [cytosol] + 3-(n-Morpholino)Propanesulfonic Acid [cytosol] + hydrogenphosphate [cytosol]

168. methanesulfonate diffusion extracellular to periplasm (MSO3tex)
   methanesulfonate [extracellular space] <-> methanesulfonate [periplasm]

169. methanesulfonate transport via ABC system (periplasm), periplasmatic (MSO3abcpp)
   ATP [cytosol] + Water [cytosol] + methanesulfonate [periplasm] -> ADP [cytosol] + proton [cytosol] + methanesulfonate [cytosol] + hydrogenphosphate [cytosol]

170. Sodium diffusion extracellular to periplasm (NA1tex)
   Sodium [extracellular space] <-> Sodium [periplasm]

171. Sodium Proton Antiporter (H:Na Is 1:1), periplasmatic (NAt3_1pp)
   proton [periplasm] + Sodium [cytosol] <-> proton [cytosol] + Sodium [periplasm]

172. Nitrosochloramphenicol diffusion extracellular to periplasm (NCHLPHNCLtex)
   Nitrosochloramphenicol [extracellular space] <-> Nitrosochloramphenicol [periplasm]

173. Nitrosochloramphenicol transport, reversible, hypothetical reaction, periplasmatic (tNCAPpp)
   Nitrosochloramphenicol [periplasm] <-> Nitrosochloramphenicol [cytosol]

174. Transport of Ammonium ion, periplasmatic (NH4tbpp)
   Ammonium [periplasm] <-> Ammonium [cytosol]

175. Ammonium diffusion extracellular to periplasm (NH4tex)
   Ammonium [extracellular space] <-> Ammonium [periplasm]

176. NMN diffusion extracellular to periplasm (NMNtex)
   NMN [extracellular space] <-> NMN [periplasm]

177. NMN transport via NMN glycohydrolase, periplasmatic (NMNt7pp), EC 3.2.2.14
   Water [cytosol] + NMN [periplasm] -> proton [cytosol] + Nicotinamide [cytosol] + alpha-D-Ribose 5-phosphate [cytosol]

178. Nitrate diffusion extracellular to periplasm (NO3tex)
   Nitrate [extracellular space] <-> Nitrate [periplasm]

179. Nitrazepam, Benzalin, Neozepam diffusion extracellular to periplasm (NZPtex)
   Nitrazepam, Benzalin, Neozepam [extracellular space] <-> Nitrazepam, Benzalin, Neozepam [periplasm]

180. Nitrazepam transport, reversible, hypothetical reaction, periplasmatic (tNZPpp)
   Nitrazepam, Benzalin, Neozepam [periplasm] <-> Nitrazepam, Benzalin, Neozepam [cytosol]

181. O2 diffusion extracellular to periplasm (O2tex)
   O2 [extracellular space] <-> O2 [periplasm]

182. O2 Transport (Diffusion), periplasmatic (O2tpp)
   O2 [periplasm] <-> O2 [cytosol]

183. Orotate Transporter, periplasmatic (OROtepp)
   proton [periplasm] + Orotate [periplasm] -> proton [cytosol] + Orotate [cytosol]

184. Lead diffusion extracellular to periplasm (PBtex)
   Lead [extracellular space] <-> Lead [periplasm]

185. Lead (Pb+2) ABC transporter, periplasmatic (PBtpp)
   ATP [cytosol] + Water [cytosol] + Lead [cytosol] -> ADP [cytosol] + proton [cytosol] + Lead [periplasm] + hydrogenphosphate [cytosol]

186. p-Cresol diffusion extracellular to periplasm (PCRESOLtex)
   p-Cresol [extracellular space] <-> p-Cresol [periplasm]

187. p-cresol transport via proton symport, periplasmatic (PCRESOLt2rpp)
   proton [periplasm] + p-Cresol [periplasm] <-> proton [cytosol] + p-Cresol [cytosol]

188. Protoheme diffusion extracellular to periplasm (PHEMEtex)
   Protoheme [extracellular space] <-> Protoheme [periplasm]

189. Heme transport via ABC system, periplasmatic (HEMEtipp)
   ATP [cytosol] + Water [cytosol] + Protoheme [periplasm] -> ADP [cytosol] + proton [cytosol] + Protoheme [cytosol] + hydrogenphosphate [cytosol]

190. L-phenylalanine diffusion extracellular to periplasm (PHE_Ltex)
   L-phenylalanine [extracellular space] <-> L-phenylalanine [periplasm]

191. Pimelate diffusion extracellular to periplasm (PIMEtex)
   Pimelate [extracellular space] <-> Pimelate [periplasm]

192. pimelate transport via diffusion, reversible, periplasmatic (PIMEtrpp)
   Pimelate [periplasm] <-> Pimelate [cytosol]

193. phosphate transport via ABC system, periplasmatic (PIabcpp)
   ATP [cytosol] + Water [cytosol] + hydrogenphosphate [periplasm] -> ADP [cytosol] + proton [cytosol] + 2 hydrogenphosphate [cytosol]

194. PIt7ir, periplasmatic (PIt7irpp)
   3 Sodium [periplasm] + hydrogenphosphate [periplasm] -> 3 Sodium [cytosol] + hydrogenphosphate [cytosol]

195. hydrogenphosphate diffusion extracellular to periplasm (PItex)
   hydrogenphosphate [extracellular space] <-> hydrogenphosphate [periplasm]

196. (R)-Pantothenate diffusion extracellular to periplasm (PNTO_Rtex)
   (R)-Pantothenate [extracellular space] <-> (R)-Pantothenate [periplasm]

197. Pantothenate transport via ECF transporter, periplasmatic (PNTOabcpp)
   ATP [cytosol] + Water [cytosol] + (R)-Pantothenate [periplasm] -> ADP [cytosol] + proton [cytosol] + hydrogenphosphate [cytosol] + (R)-Pantothenate [cytosol]

198. Pantothenate sodium symporter, periplasmatic (PNTOt4pp)
   Sodium [periplasm] + (R)-Pantothenate [periplasm] -> Sodium [cytosol] + (R)-Pantothenate [cytosol]

199. L-proline diffusion extracellular to periplasm (PRO_Ltex)
   L-proline [extracellular space] <-> L-proline [periplasm]

200. proline transporter, periplasmatic (PROt4rpp)
   Sodium [periplasm] + L-proline [periplasm] <-> Sodium [cytosol] + L-proline [cytosol]

201. Putrescine diffusion extracellular to periplasm (PTRCtex)
   Putrescine [extracellular space] <-> Putrescine [periplasm]

202. Putrescine-ABC transport, periplasmatic (PTRCabcpp), EC 3.6.3.31
   ATP [cytosol] + Water [cytosol] + Putrescine [periplasm] -> ADP [cytosol] + proton [cytosol] + hydrogenphosphate [cytosol] + Putrescine [cytosol]

203. Pyridoxamine diffusion extracellular to periplasm (PYDAMtex)
   Pyridoxamine [extracellular space] <-> Pyridoxamine [periplasm]

204. Pyridoxamine transport via ECF transporter, periplasmatic (PYDAMabcpp)
   ATP [cytosol] + Water [cytosol] + Pyridoxamine [periplasm] -> ADP [cytosol] + proton [cytosol] + hydrogenphosphate [cytosol] + Pyridoxamine [cytosol]

205. Pyridoxine diffusion extracellular to periplasm (PYDXNtex)
   Pyridoxine [extracellular space] <-> Pyridoxine [periplasm]

206. Pyridoxine transport via ECF transporter, periplasmatic (PYDXNabcpp)
   ATP [cytosol] + Water [cytosol] + Pyridoxine [periplasm] -> ADP [cytosol] + proton [cytosol] + hydrogenphosphate [cytosol] + Pyridoxine [cytosol]

207. Pyridoxal diffusion extracellular to periplasm (PYDXtex)
   Pyridoxal [extracellular space] <-> Pyridoxal [periplasm]

208. Transport of Pyridoxal , periplasmatic (PYDXtrpp)
   Pyridoxal [periplasm] <-> Pyridoxal [cytosol]

209. pyruvate diffusion extracellular to periplasm (PYRtex)
   Pyruvate [extracellular space] <-> Pyruvate [periplasm]

210. R406 diffusion extracellular to periplasm (R406tex)
   R406 [extracellular space] <-> R406 [periplasm]

211. R788 (Fostamatinib) diffusion extracellular to periplasm (R788tex)
   R788 (Fostamatinib) [extracellular space] <-> R788 (Fostamatinib) [periplasm]

212. Riboflavin diffusion extracellular to periplasm (RIBFLVtex)
   Riboflavin [extracellular space] <-> Riboflavin [periplasm]

213. riboflavin transport in via proton symport reversible, periplasmatic (RIBFLVt2rpp)
   proton [periplasm] + Riboflavin [periplasm] <-> proton [cytosol] + Riboflavin [cytosol]

214. Salicin diffusion extracellular to periplasm (SALCNtex)
   Salicin [extracellular space] <-> Salicin [periplasm]

215. salicin transport via PEP:Pyr PTS, periplasmatic (SALCptspp)
   Phosphoenolpyruvate [cytosol] + Salicin [periplasm] -> Pyruvate [cytosol] + Salicin 6-phosphate [cytosol]

216. L-serine diffusion extracellular to periplasm (SER_Ltex)
   L-serine [extracellular space] <-> L-serine [periplasm]

217. L-serine reversible transport via proton symport, periplasmatic (SERt2rpp)
   proton [periplasm] + L-serine [periplasm] <-> proton [cytosol] + L-serine [cytosol]

218. sulfate diffusion extracellular to periplasm (SO4tex)
   sulfate [extracellular space] <-> sulfate [periplasm]

219. sulfate transport in via proton symport, periplasmatic (SO4t2pp)
   proton [periplasm] + sulfate [periplasm] <-> proton [cytosol] + sulfate [cytosol]

220. Spermidine diffusion extracellular to periplasm (SPMDtex)
   Spermidine [extracellular space] <-> Spermidine [periplasm]

221. spermidine transport via ABC system, periplasmatic (SPMDabcpp), EC 3.6.3.31
   ATP [cytosol] + Water [cytosol] + Spermidine [periplasm] -> ADP [cytosol] + proton [cytosol] + hydrogenphosphate [cytosol] + Spermidine [cytosol]

222. Succinate diffusion extracellular to periplasm (SUCCtex)
   Succinate [extracellular space] <-> Succinate [periplasm]

223. succinate transport via proton symport, periplasmatic (SUCCt2rpp)
   proton [periplasm] + Succinate [periplasm] <-> proton [cytosol] + Succinate [cytosol]

224. sulfoacetate diffusion extracellular to periplasm (SULFACtex)
   sulfoacetate [extracellular space] <-> sulfoacetate [periplasm]

225. sulfoacetate transport via ABC system, periplasmatic (SULFACabcpp)
   ATP [cytosol] + Water [cytosol] + sulfoacetate [periplasm] -> ADP [cytosol] + proton [cytosol] + hydrogenphosphate [cytosol] + sulfoacetate [cytosol]

226. Taurine diffusion extracellular to periplasm (TAURtex)
   Taurine [extracellular space] <-> Taurine [periplasm]

227. taurine transport via ABC system, periplasmatic (TAURabcpp), EC 3.6.3.36
   ATP [cytosol] + Water [cytosol] + Taurine [periplasm] -> ADP [cytosol] + proton [cytosol] + hydrogenphosphate [cytosol] + Taurine [cytosol]

228. Thymidine diffusion extracellular to periplasm (THYMDtex)
   Thymidine [extracellular space] <-> Thymidine [periplasm]

229. Thymidine Transport in via Proton Symport Reversible, periplasmatic (THMDt2rpp)
   proton [periplasm] + Thymidine [periplasm] <-> proton [cytosol] + Thymidine [cytosol]

230. L-tryptophan diffusion extracellular to periplasm (TRP_Ltex)
   L-tryptophan [extracellular space] <-> L-tryptophan [periplasm]

231. L-tyrosine diffusion extracellular to periplasm (TYR_Ltex)
   L-tyrosine [extracellular space] <-> L-tyrosine [periplasm]

232. uracil diffusion extracellular to periplasm (URAtex)
   uracil [extracellular space] <-> uracil [periplasm]

233. uracil transport in via proton symport, periplasmatic (URAt2pp)
   proton [periplasm] + uracil [periplasm] -> proton [cytosol] + uracil [cytosol]

234. L-valine diffusion extracellular to periplasm (VAL_Ltex)
   L-valine [extracellular space] <-> L-valine [periplasm]

235. L-valine transport via ABC system, periplasmatic (VALabcpp)
   ATP [cytosol] + Water [cytosol] + L-valine [periplasm] -> ADP [cytosol] + proton [cytosol] + hydrogenphosphate [cytosol] + L-valine [cytosol]

236. L-valine reversible transport via proton symport, periplasmatic (VALt2rpp)
   proton [periplasm] + L-valine [periplasm] <-> proton [cytosol] + L-valine [cytosol]

237. L-Valine Transport in via Sodium Symport, periplasmatic (VALt4pp)
   Sodium [periplasm] + L-valine [periplasm] -> Sodium [cytosol] + L-valine [cytosol]

238. Xanthine diffusion extracellular to periplasm (XANtex)
   Xanthine [extracellular space] <-> Xanthine [periplasm]

239. xanthine transport in via proton symport, periplasmatic (XANt2rpp)
   proton [periplasm] + Xanthine [periplasm] <-> proton [cytosol] + Xanthine [cytosol]

240. Zinc diffusion extracellular to periplasm (ZN2tex)
   Zinc [extracellular space] <-> Zinc [periplasm]

241. zinc transport via ABC system, periplasmatic (ZNabcpp), EC 3.6.3.5
   ATP [cytosol] + Water [cytosol] + Zinc [periplasm] -> ADP [cytosol] + proton [cytosol] + hydrogenphosphate [cytosol] + Zinc [cytosol]

242. Diffusion, periplasmatic (r0871pp)
   Pyridoxal 5-phosphate [periplasm] <-> Pyridoxal 5-phosphate [cytosol]